# De Novo Triacylglycerol Biosynthesis TG(a-25:0/a-13:0/i-16:0) (SMP0110807, PW111850)

Organism: Bos taurus
Category: Metabolite Pathway / Metabolic
Propagated by homology from SMP0039133

## Description
A triglyceride (TG, triacylglycerol, TAG, or triacylglyceride) is an ester derived from glycerol and three fatty acids. Triglycerides are the main constituents of body fat in humans and other animals, as well as vegetable fat. They are also present in the blood to enable the bidirectional transference of adipose fat and blood glucose from the liver, and are a major component of human skin oils (Wikipedia). De novo biosynthesis of triglycerides is also known as the phosphatidic acid pathway, and it is mainly associated with the liver and adipose tissue. All membrane-localized enzymes are coloured dark green in the image. First, dihydroxyacetone phosphate (or glycerone phosphate) from glycolysis is used by the cytosolic enzyme glycerol-3-phosphate dehydrogenase [NAD(+)] to synthesize sn-glycerol 3-phosphate. Second, the mitochondrial outer membrane enzyme glycerol-3-phosphate acyltransferase esterifies an acyl-group to the sn-1 position of sn-glycerol 3-phosphate to form 1-acyl-sn-glycerol 3-phosphate (lysophosphatidic acid or LPA). The next three steps are localized to the endoplasmic reticulum membrane. The enzyme 1-acyl-sn-glycerol-3-phosphate acyltransferase converts LPA into phosphatidic acid (1,2-diacyl-sn-glycerol 3-phosphate) by esterifying an acyl-group to the sn-2 position of the glycerol backbone. Next, magnesium-dependent phosphatidate phosphatase catalyzes the conversion of phosphatidic acid into diacylglycerol. Last, the enzyme diacylglycerol O-acyltransferase synthesizes triacylglycerol from diacylglycerol and a fatty acyl-CoA.

## Reactions and transport
1. NADH + Dihydroxyacetone phosphate + Hydrogen Ion => NAD + Glycerol 3-phosphate; catalysed by Glycerol-3-phosphate dehydrogenase [NAD(+)], cytoplasmic (GPD1)
2. Anteisopentacosanoyl-CoA + Glycerol 3-phosphate => Coenzyme A + LPA(a-25:0/0:0); catalysed by Dihydroxyacetone phosphate acyltransferase (GNPAT)
3. Transport: LPA(a-25:0/0:0) [Mitochondrial Outer Membrane] => LPA(a-25:0/0:0) [Endoplasmic Reticulum Membrane]
4. LPA(a-25:0/0:0) + Anteisotridecanoyl-CoA => Coenzyme A + PA(a-25:0/a-13:0); catalysed by 1-acyl-sn-glycerol-3-phosphate acyltransferase alpha (AGPAT1)
5. PA(a-25:0/a-13:0) + Water => DG(a-25:0/a-13:0/0:0) + Phosphate; catalysed by Lipin 1 (LPIN1)
6. Isohexadecanoyl-CoA + DG(a-25:0/a-13:0/0:0) => Coenzyme A + TG(a-25:0/a-13:0/i-16:0); catalysed by Diacylglycerol O-acyltransferase 1 (DGAT1)

## Linked pathways
Glycolysis via Dihydroxyacetone phosphate

## Proteins
Glycerol-3-phosphate dehydrogenase [NAD(+)], cytoplasmic (GPD1, Q5EA88); Dihydroxyacetone phosphate acyltransferase (GNPAT, A4IF87); Lipin 1 (LPIN1, E1BPE8); Diacylglycerol O-acyltransferase 1 (DGAT1, Q8MK44); 1-acyl-sn-glycerol-3-phosphate acyltransferase alpha (AGPAT1, Q95JH2)

## Metabolites
Anteisopentacosanoyl-CoA; Anteisotridecanoyl-CoA; Coenzyme A; DG(a-25:0/a-13:0/0:0); Dihydroxyacetone phosphate; Glycerol 3-phosphate; Hydrogen Ion; Isohexadecanoyl-CoA; LPA(a-25:0/0:0); NAD; NADH; PA(a-25:0/a-13:0); Phosphate; TG(a-25:0/a-13:0/i-16:0); Water

## References
PMID 8944226, PMID 16305752, PMID 11860120, PMID 19393038, PMID 11827942, PMID 12077321